# Cardiolipin Biosynthesis CL(18:0/18:1(11Z)/18:1(11Z)/22:5(7Z,10Z,13Z,16Z,19Z)) (SMP0028118, PW028995)

Organism: Homo sapiens
Category: Metabolite Pathway / Metabolic

## Steps
1. NADH + Dihydroxyacetone phosphate + Hydrogen Ion => NAD + Glycerol 3-phosphate; enzyme: Glycerol-3-phosphate dehydrogenase [NAD(+)], cytoplasmic (GPD1)
2. Stearoyl-CoA + Glycerol 3-phosphate => Coenzyme A + LPA(18:0/0:0); enzyme: Glycerol-3-phosphate acyltransferase 1, mitochondrial (GPAM)
3. LPA(18:0/0:0) + cis-Vaccenoyl-CoA => Coenzyme A + PA(18:0/18:1(11Z)); enzyme: 1-acyl-sn-glycerol-3-phosphate acyltransferase epsilon (AGPAT5)
4. Cytidine triphosphate + PA(18:0/18:1(11Z)) => CDP-DG(18:0/18:1(11Z)) + Pyrophosphate; enzyme: Phosphatidate cytidylyltransferase 2 (CDS2); EC 2.7.7.41
5. CDP-DG(18:0/18:1(11Z)) + Glycerol 3-phosphate => Cytidine monophosphate + PGP(18:0/18:1(11Z)); enzyme: CDP-diacylglycerol--glycerol-3-phosphate 3-phosphatidyltransferase, mitochondrial (PGS1); EC 2.7.8.5
6. Water + PGP(18:0/18:1(11Z)) => PG(18:0/18:1(11Z)) + Phosphate; enzyme: Phosphatidylglycerophosphatase and protein-tyrosine phosphatase 1 (PTPMT1)
7. PG(18:0/18:1(11Z)) + CDP-DG(18:1(11Z)/22:5(7Z,10Z,13Z,16Z,19Z)) => Cytidine monophosphate + CL(18:0/18:1(11Z)/18:1(11Z)/22:5(7Z,10Z,13Z,16Z,19Z)); enzyme: Cardiolipin synthase (CRLS1)

## Linked pathways
Glycolysis via Dihydroxyacetone phosphate

## Proteins
Phosphatidate cytidylyltransferase 2 (CDS2, O95674); Cardiolipin synthase (CRLS1, Q9UJA2); CDP-diacylglycerol--glycerol-3-phosphate 3-phosphatidyltransferase, mitochondrial (PGS1, Q32NB8); Glycerol-3-phosphate acyltransferase 1, mitochondrial (GPAM, Q9HCL2); Glycerol-3-phosphate dehydrogenase [NAD(+)], cytoplasmic (GPD1, P21695); Phosphatidylglycerophosphatase and protein-tyrosine phosphatase 1 (PTPMT1, Q8WUK0); 1-acyl-sn-glycerol-3-phosphate acyltransferase epsilon (AGPAT5, Q9NUQ2)

## Metabolites
CDP-DG(18:0/18:1(11Z)); CDP-DG(18:1(11Z)/22:5(7Z,10Z,13Z,16Z,19Z)); CL(18:0/18:1(11Z)/18:1(11Z)/22:5(7Z,10Z,13Z,16Z,19Z)); Coenzyme A; Cytidine monophosphate; Cytidine triphosphate; Dihydroxyacetone phosphate; Glycerol 3-phosphate; Hydrogen Ion; LPA(18:0/0:0); NAD; NADH; PA(18:0/18:1(11Z)); PG(18:0/18:1(11Z)); PGP(18:0/18:1(11Z)); Phosphate; Pyrophosphate; Stearoyl-CoA; Water; cis-Vaccenoyl-CoA

## Summary
Cardiolipin (CL) is an important component of the inner mitochondrial membrane where it constitutes about 20% of the total lipid composition. It is essential for the optimal function of numerous enzymes that are involved in mitochondrial energy metabolism. (Wikipedia) Cardiolipin biosynthesis occurs mainly in the mitochondria, but there also exists an alternative synthesis route for CDP-diacylglycerol that takes place in the endoplasmic reticulum. This second route may supplement this pathway. All membrane-localized enzymes are coloured dark green in the image. First, dihydroxyacetone phosphate (or glycerone phosphate) from glycolysis is used by the cytosolic enzyme glycerol-3-phosphate dehydrogenase [NAD(+)] to synthesize sn-glycerol 3-phosphate. Second, the mitochondrial outer membrane enzyme glycerol-3-phosphate acyltransferase esterifies an acyl-group to the sn-1 position of sn-glycerol 3-phosphate to form 1-acyl-sn-glycerol 3-phosphate (lysophosphatidic acid or LPA). Third, the enzyme 1-acyl-sn-glycerol-3-phosphate acyltransferase converts LPA into phosphatidic acid (PA or 1,2-diacyl-sn-glycerol 3-phosphate) by esterifying an acyl-group to the sn-2 position of the glycerol backbone. PA is then transferred to the inner mitochondrial membrane to continue cardiolipin synthesis. Fourth, magnesium-dependent phosphatidate cytidylyltransferase catalyzes the conversion of PA into CDP-diacylglycerol. Fifth, CDP-diacylglycerol--glycerol-3-phosphate 3-phosphatidyltransferase synthesizes phosphatidylglycerophosphate (PGP). Sixth, phosphatidylglycerophosphatase and protein-tyrosine phosphatase dephosphorylates PGP to form phosphatidylglycerol (PG). Last, cardiolipin synthase catalyzes the synthesis of cardiolipin by transferring a phosphatidyl group from a second CDP-diacylglycerol to PG. It requires a divalent metal cation cofactor.

## References
PMID 16678169, PMID 21173190, PMID 22409430, PMID 18238778, PMID 16460752, PMID 24549054, PMID 7772607, PMID 14702039, PMID 17974005